Cardiolipin Biosynthesis CL(22:5(7Z,10Z,13Z,16Z,19Z)/20:2(11Z,14Z)/20:2(11Z,14Z)/18:2(9Z,12Z)) (SMP0713814)

Organism: Rattus norvegicus
Category: Metabolite Pathway / Metabolic

Description
Cardiolipin (CL) is an important component of the inner mitochondrial membrane where it constitutes about 20% of the total lipid composition. It is essential for the optimal function of numerous enzymes that are involved in mitochondrial energy metabolism (Wikipedia). Cardiolipin biosynthesis occurs mainly in the mitochondria, but there also exists an alternative synthesis route for CDP-diacylglycerol that takes place in the endoplasmic reticulum. This second route may supplement this pathway. All membrane-localized enzymes are coloured dark green in the image. First, dihydroxyacetone phosphate (or glycerone phosphate) from glycolysis is used by the cytosolic enzyme glycerol-3-phosphate dehydrogenase [NAD(+)] to synthesize sn-glycerol 3-phosphate. Second, the mitochondrial outer membrane enzyme glycerol-3-phosphate acyltransferase esterifies an acyl-group to the sn-1 position of sn-glycerol 3-phosphate to form 1-acyl-sn-glycerol 3-phosphate (lysophosphatidic acid or LPA). Third, the enzyme 1-acyl-sn-glycerol-3-phosphate acyltransferase converts LPA into phosphatidic acid (PA or 1,2-diacyl-sn-glycerol 3-phosphate) by esterifying an acyl-group to the sn-2 position of the glycerol backbone. PA is then transferred to the inner mitochondrial membrane to continue cardiolipin synthesis. Fourth, magnesium-dependent phosphatidate cytidylyltransferase catalyzes the conversion of PA into CDP-diacylglycerol. Fifth, CDP-diacylglycerol--glycerol-3-phosphate 3-phosphatidyltransferase synthesizes phosphatidylglycerophosphate (PGP). Sixth, phosphatidylglycerophosphatase and protein-tyrosine phosphatase dephosphorylates PGP to form phosphatidylglycerol (PG). Last, cardiolipin synthase catalyzes the synthesis of cardiolipin by transferring a phosphatidyl group from a second CDP-diacylglycerol to PG. It requires a divalent metal cation cofactor.

References
PMID 15057822, PMID 22673903, PMID 15489334, PMID 15632090